SRR9219925.asm1 (Gibbons-Lab/2021_microbiome_course_data): Arginine and proline metabolism
Organism: an organism or community that the file does not name
42 reactions and 30 genes.
The model file names no subsystems; reactions are grouped by the subsystem or pathway that their identifiers have in BiGG, VMH, KEGG or MetaCyc, so a group may be only a fragment of its pathway.

1. Acetylornithine deacetylase, EC 3.5.1.14, 3.5.1.16
   N2-Acetyl-L-ornithine + H2O -> Acetate + Ornithine  (cytosol)
   Genes: k141_481_9 or k141_901_10

2. Ornithine carbamoyltransferase, EC 2.1.3.3
   Carbamoyl phosphate + Ornithine <-> L-Citrulline + H+ + Phosphate  (cytosol)
   Genes: k141_457_5

3. Argininosuccinate synthase, EC 6.3.4.5
   L-Aspartate + ATP + L-Citrulline -> AMP + N(omega)-(L-Arginino)succinate + H+ + Diphosphate  (cytosol)
   Genes: k141_481_7 or k141_865_11

4. Argininosuccinate lyase, EC 4.3.2.1
   N(omega)-(L-Arginino)succinate <-> L-Arginine + Fumarate  (cytosol)
   Genes: k141_865_11

5. Arginine decarboxylase, EC 4.1.1.19
   L-Arginine + H+ -> Agmatine + CO2  (cytosol)
   Genes: k141_210_38 or k141_878_10

6. Arginine racemase
   L-Arginine <-> D-Arginine  (cytosol)
   Genes: k141_624_12

7. L Arginine pyruvate transaminase, EC 2.6.1.84
   L-Arginine + Pyruvate <-> 2-Oxoarginine + L-Alanine  (cytosol)
   Genes: k141_227_91

8. Ornithine carbamoyltransferase  catabolic
   L-Citrulline + H+ + Phosphate -> Carbamoyl phosphate + Ornithine  (cytosol)
   Genes: k141_457_5

9. Ornithine Decarboxylase, EC 4.1.1.17
   H+ + Ornithine -> CO2 + Putrescine  (cytosol)
   Genes: k141_210_38

10. Putrescine acetyltransferase, EC 2.3.1.57
   Acetyl-CoA + Putrescine -> N Acetylputrescine + CoA + H+  (cytosol)
   Genes: k141_866_43

11. N acetylputrescine oxygen oxireductase  deaminating, EC 1.4.3.4
   N Acetylputrescine + H2O + O2 -> Hydrogen peroxide + N4 Acetylaminobutanal + Ammonium  (cytosol)

12. N4 AcetylaminobutanalNAD oxidoreductase, EC 1.2.1.3
   H2O + N4 Acetylaminobutanal + NAD+ -> 4 Acetamidobutanoate + 2 H+ + NADH  (cytosol)
   Genes: k141_111_32

13. Putrescine Transaminase, EC 2.6.1.29, 2.6.1.82
   2-Oxoglutarate + Putrescine -> 4-Aminobutanal + L-Glutamate  (cytosol)
   Genes: k141_347_1

14. Aminobutyraldehyde dehydrogenase, EC 1.2.1.-, 1.2.1.19, 1.2.1.3
   4-Aminobutanal + H2O + NAD+ -> 4-Aminobutanoate + 2 H+ + NADH  (cytosol)
   Genes: k141_111_32

15. 4-aminobutyrate transaminase, EC 2.6.1.19
   4-Aminobutanoate + 2-Oxoglutarate -> L-Glutamate + Succinic semialdehyde  (cytosol)
   Genes: k141_347_1 or k141_481_11 or k141_690_52

16. N-acetylglutamate synthase, EC 2.3.1.1
   Acetyl-CoA + L-Glutamate -> N-Acetyl-L-glutamate + CoA + H+  (cytosol)
   Genes: k141_481_9

17. Acetylglutamate kinase, EC 2.7.2.8
   N-Acetyl-L-glutamate + ATP -> N-Acetyl-L-glutamyl 5-phosphate + ADP  (cytosol)
   Genes: k141_481_10

18. N-acetyl-g-glutamyl-phosphate reductase, EC 1.2.1.38
   N-Acetyl-L-glutamate 5-semialdehyde + NADP+ + Phosphate <-> N-Acetyl-L-glutamyl 5-phosphate + H+ + NADPH  (cytosol)
   Genes: k141_481_8

19. Acetylornithine transaminase, EC 2.6.1.11
   N2-Acetyl-L-ornithine + 2-Oxoglutarate <-> N-Acetyl-L-glutamate 5-semialdehyde + L-Glutamate  (cytosol)
   Genes: k141_481_11 or k141_690_52 or k141_74_40

20. Glutamate 5-kinase, EC 2.7.2.11
   ATP + L-Glutamate -> ADP + L-Glutamate 5-phosphate  (cytosol)
   Genes: k141_77_24 or k141_77_27

21. Glutamate-5-semialdehyde dehydrogenase, EC 1.2.1.41
   L-Glutamate 5-phosphate + H+ + NADPH -> L-Glutamate 5-semialdehyde + NADP+ + Phosphate  (cytosol)
   Genes: k141_77_27

22. L-glutamate 5-semialdehyde dehydratase (spontaneous)
   L-Glutamate 5-semialdehyde -> 1-Pyrroline-5-carboxylate + H2O + H+  (cytosol)
   Genes: none (spontaneous)

23. 1-pyrroline-5-carboxylate dehydrogenase, EC 1.2.1.88, 1.5.1.12
   1-Pyrroline-5-carboxylate + 2 H2O + NAD+ -> L-Glutamate + H+ + NADH  (cytosol)
   Genes: k141_729_12

24. Ornithine transaminase, EC 2.6.1.13
   2-Oxoglutarate + Ornithine <-> L-Glutamate 5-semialdehyde + L-Glutamate  (cytosol)
   Genes: k141_481_11 or k141_74_40

25. Pyrroline-5-carboxylate reductase, EC 1.5.1.2
   1-Pyrroline-5-carboxylate + 2 H+ + NADPH -> NADP+ + L-Proline  (cytosol)
   Genes: k141_18_19

26. Pyrroline-5-carboxylate reductase(nadh), EC 1.5.1.2, 1.5.99.8
   1-Pyrroline-5-carboxylate + 2 H+ + NADH -> NAD+ + L-Proline  (cytosol)
   Genes: k141_18_19

27. Glutamate 5 semialdehyde dehydrogenase, EC 1.2.1.41
   L-Glutamate 5-phosphate + H+ + NADH -> L-Glutamate 5-semialdehyde + NAD+ + Phosphate  (cytosol)
   Genes: k141_77_27

28. Succinate-semialdehyde dehydrogenase (NAD), EC 1.2.1.16, 1.2.1.24
   H2O + NAD+ + Succinic semialdehyde -> 2 H+ + NADH + Succinate  (cytosol)
   Genes: k141_227_104

29. Succinate-semialdehyde dehydrogenase (NADP), EC 1.2.1.16, 1.2.1.79
   H2O + NADP+ + Succinic semialdehyde -> 2 H+ + NADPH + Succinate  (cytosol)
   Genes: k141_227_104

30. Spermidine synthase, EC 2.5.1.16
   S-Adenosylmethioninamine + Putrescine -> 5-Methylthioadenosine + H+ + Spermidine  (cytosol)
   Genes: k141_210_39

31. Methylthioadenosine nucleosidase, EC 3.2.2.16, 3.2.2.9
   5-Methylthioadenosine + H2O -> 5-Methylthio-D-ribose + Adenine  (cytosol)
   Genes: k141_351_94

32. 5-methylthioribose kinase, EC 2.7.1.100
   5-Methylthio-D-ribose + ATP -> 5-Methylthio-5-deoxy-D-ribose 1-phosphate + ADP + H+  (cytosol)

33. 5-methylthioribose-1-phosphate isomerase, EC 5.3.1.23
   5-Methylthio-5-deoxy-D-ribose 1-phosphate <-> 5-Methylthio-5-deoxy-D-ribulose 1-phosphate  (cytosol)

34. 5-Methylthio-5-deoxy-D-ribulose 1-phosphate dehydratase, EC 4.2.1.109
   5-Methylthio-5-deoxy-D-ribulose 1-phosphate -> 2,3-diketo-5-methylthio-1-phosphopentane + H2O  (cytosol)

35. 2,3-diketo-5-methylthio-1-phosphopentane degradation reaction
   2,3-diketo-5-methylthio-1-phosphopentane + 3 H2O + 2 NAD+ -> 2-keto-4-methylthiobutyrate + Formate + 4 H+ + 2 NADH + Phosphate  (cytosol)

36. Adenosylmethionine decarboxylase, EC 4.1.1.50
   S-Adenosyl-L-methionine + H+ -> S-Adenosylmethioninamine + CO2  (cytosol)

37. Aminopeptidase (pro-gly)
   H2O + L-Prolinylglycine -> Glycine + L-Proline  (cytosol)
   Genes: k141_487_9

38. Carbamoyl-phosphate synthase (glutamine-hydrolysing), EC 6.3.5.5
   2 ATP + L-Glutamine + H2O + Bicarbonate -> 2 ADP + Carbamoyl phosphate + L-Glutamate + 2 H+ + Phosphate  (cytosol)
   Genes: k141_231_14 or k141_231_15 or k141_866_7 or (k141_231_14 and k141_231_15)

39. L erythro 4 Hydroxyglutamate2 oxoglutarate aminotransferase, EC 2.6.1.23
   2-Oxoglutarate + L erythro 4 Hydroxyglutamate -> 4 Hydroxy 2 oxoglutarate + L-Glutamate  (cytosol)
   Genes: k141_227_91 or k141_462_32 or k141_541_15

40. L hydroxyproline reductase  NADP, EC 1.5.1.12, 1.5.1.2
   L 1 Pyrroline 3 hydroxy 5 carboxylate + 2 H+ + NADPH <-> Trans 4 Hydroxy L proline + NADP+  (cytosol)
   Genes: k141_18_19

41. Trans-4-Hydroxy-L-proline:NAD+ 5-oxidoreductase Arginine and proline metabolism EC:1.5.1.2, EC 1.5.1.12
   Trans 4 Hydroxy L proline + NAD+ <-> L 1 Pyrroline 3 hydroxy 5 carboxylate + 2 H+ + NADH  (cytosol)
   Genes: k141_18_19

42. L-1-pyrroline-3-hydroxy-5-carboxylate dehydrogenase, EC 1.2.1.88, 1.5.1.12
   L 1 Pyrroline 3 hydroxy 5 carboxylate + 2 H2O + NAD+ -> L erythro 4 Hydroxyglutamate + H+ + NADH  (cytosol)

Genes: k141_347_1, k141_481_11, k141_690_52, k141_111_32, k141_481_10, k141_481_9, k141_901_10, k141_74_40, k141_481_8, k141_487_9, k141_210_38, k141_878_10, k141_624_12, k141_865_11, k141_481_7, k141_227_91, k141_231_14, k141_231_15, k141_866_7, k141_462_32, k141_541_15, k141_77_27, k141_77_24, k141_18_19, k141_351_94, k141_457_5, k141_729_12, k141_866_43, k141_210_39, k141_227_104